Cardiolipin Biosynthesis CL(a-13:0/i-12:0/i-21:0/i-17:0) (SMP0045537, PW046443)

Organism: Homo sapiens
Category: Disease

Summary
Cardiolipin (CL) is an important component of the inner mitochondrial membrane where it constitutes about 20% of the total lipid composition. It is essential for the optimal function of numerous enzymes that are involved in mitochondrial energy metabolism. (Wikipedia) Cardiolipin biosynthesis occurs mainly in the mitochondria, but there also exists an alternative synthesis route for CDP-diacylglycerol that takes place in the endoplasmic reticulum. This second route may supplement this pathway. All membrane-localized enzymes are coloured dark green in the image. First, dihydroxyacetone phosphate (or glycerone phosphate) from glycolysis is used by the cytosolic enzyme glycerol-3-phosphate dehydrogenase [NAD(+)] to synthesize sn-glycerol 3-phosphate. Second, the mitochondrial outer membrane enzyme glycerol-3-phosphate acyltransferase esterifies an acyl-group to the sn-1 position of sn-glycerol 3-phosphate to form 1-acyl-sn-glycerol 3-phosphate (lysophosphatidic acid or LPA). Third, the enzyme 1-acyl-sn-glycerol-3-phosphate acyltransferase converts LPA into phosphatidic acid (PA or 1,2-diacyl-sn-glycerol 3-phosphate) by esterifying an acyl-group to the sn-2 position of the glycerol backbone. PA is then transferred to the inner mitochondrial membrane to continue cardiolipin synthesis. Fourth, magnesium-dependent phosphatidate cytidylyltransferase catalyzes the conversion of PA into CDP-diacylglycerol. Fifth, CDP-diacylglycerol--glycerol-3-phosphate 3-phosphatidyltransferase synthesizes phosphatidylglycerophosphate (PGP). Sixth, phosphatidylglycerophosphatase and protein-tyrosine phosphatase dephosphorylates PGP to form phosphatidylglycerol (PG). Last, cardiolipin synthase catalyzes the synthesis of cardiolipin by transferring a phosphatidyl group from a second CDP-diacylglycerol to PG. It requires a divalent metal cation cofactor. Newly synthesized cardiolipins undergo remodeling, a process carried out by the enzyme tafazzin. A mutated tafazzin gene disrupts this post-synthetic remodeling and causes Barth syndrome (BTHS), an X-linked human disease (PMID: 16973164). BTHS patients seem to lack acyl specificity and consequently, many potential cardiolipin species can exist (PMID: 16226238).

Steps
1. NADH + Dihydroxyacetone phosphate + Hydrogen Ion => NAD + Glycerol 3-phosphate; catalysed by Glycerol-3-phosphate dehydrogenase [NAD(+)], cytoplasmic (GPD1)
2. Anteisotridecanoyl-CoA + Glycerol 3-phosphate => Coenzyme A + LPA(a-13:0/0:0); catalysed by Glycerol-3-phosphate acyltransferase 1, mitochondrial (GPAM)
3. Isododecanoyl-CoA + LPA(a-13:0/0:0) => Coenzyme A + PA(a-13:0/i-12:0); catalysed by 1-acyl-sn-glycerol-3-phosphate acyltransferase epsilon (AGPAT5)
4. PA(a-13:0/i-12:0) + Cytidine triphosphate => CDP-DG(a-13:0/i-12:0) + Pyrophosphate; catalysed by Phosphatidate cytidylyltransferase 2 (CDS2); EC 2.7.7.41
5. CDP-DG(a-13:0/i-12:0) + Glycerol 3-phosphate => Cytidine monophosphate + PGP(a-13:0/i-12:0); catalysed by CDP-diacylglycerol--glycerol-3-phosphate 3-phosphatidyltransferase, mitochondrial (PGS1); EC 2.7.8.5
6. Water + PGP(a-13:0/i-12:0) => PG(a-13:0/i-12:0) + Phosphate; catalysed by Phosphatidylglycerophosphatase and protein-tyrosine phosphatase 1 (PTPMT1)
7. CDP-DG(i-21:0/i-17:0) + PG(a-13:0/i-12:0) => Cytidine monophosphate + CL(a-13:0/i-12:0/i-21:0/i-17:0); catalysed by Cardiolipin synthase (CRLS1)

Linked pathways
Glycolysis via Dihydroxyacetone phosphate

Proteins
Phosphatidate cytidylyltransferase 2 (CDS2, O95674); Cardiolipin synthase (CRLS1, Q9UJA2); CDP-diacylglycerol--glycerol-3-phosphate 3-phosphatidyltransferase, mitochondrial (PGS1, Q32NB8); Glycerol-3-phosphate acyltransferase 1, mitochondrial (GPAM, Q9HCL2); Glycerol-3-phosphate dehydrogenase [NAD(+)], cytoplasmic (GPD1, P21695); Phosphatidylglycerophosphatase and protein-tyrosine phosphatase 1 (PTPMT1, Q8WUK0); 1-acyl-sn-glycerol-3-phosphate acyltransferase epsilon (AGPAT5, Q9NUQ2)

Metabolites
Anteisotridecanoyl-CoA; CDP-DG(a-13:0/i-12:0); CDP-DG(i-21:0/i-17:0); CL(a-13:0/i-12:0/i-21:0/i-17:0); Coenzyme A; Cytidine monophosphate; Cytidine triphosphate; Dihydroxyacetone phosphate; Glycerol 3-phosphate; Hydrogen Ion; Isododecanoyl-CoA; LPA(a-13:0/0:0); NAD; NADH; PA(a-13:0/i-12:0); PG(a-13:0/i-12:0); PGP(a-13:0/i-12:0); Phosphate; Pyrophosphate; Water

References
PMID 16678169, PMID 21173190, PMID 22409430, PMID 18238778, PMID 16460752, PMID 24549054, PMID 7772607, PMID 14702039, PMID 17974005